A KEGG organism pathway
Organism: Mycolicibacterium boenickei (Prokaryotes > Bacteria > Actinomycetota > Mycolicibacterium)
Projected from a reference pathway through KEGG orthologs, so not all of it need apply to this organism.

Reaction sequence 1
Step 1: Acetyl-[acyl-carrier protein] + Malonyl-[acyl-carrier protein] => Acetoacetyl-[acp]. Acetyl-[acyl-carrier protein] + Malonyl-[acyl-carrier protein] <=> Acetoacetyl-[acp] + CO2 + Acyl-carrier protein (R04355, EC 2.3.1.-). Catalysed by fatty acid synthase, bacteria type: MBOE_32350.
Step 2: Acetoacetyl-[acp] => (3R)-3-Hydroxybutanoyl-[acyl-carrier protein]. (3R)-3-Hydroxybutanoyl-[acyl-carrier protein] + NADP+ <=> Acetoacetyl-[acp] + NADPH + H+ (R04533, EC 1.1.1.100, 2.3.1.-). Catalysed by 3-oxoacyl-[acyl-carrier protein] reductase: MBOE_11430, MBOE_14680, fabG_2 (MBOE_15490), MBOE_19850, MBOE_22100, MBOE_31400, MBOE_31540, MBOE_35100, MBOE_35570, fabG_5 (MBOE_53200), MBOE_54820, MBOE_59520; fatty acid synthase, bacteria type: MBOE_32350.
Step 3: (3R)-3-Hydroxybutanoyl-[acyl-carrier protein] => But-2-enoyl-[acyl-carrier protein]. (3R)-3-Hydroxybutanoyl-[acyl-carrier protein] <=> But-2-enoyl-[acyl-carrier protein] + H2O (R04428, EC 2.3.1.-). Catalysed by fatty acid synthase, bacteria type: MBOE_32350.
Step 4: But-2-enoyl-[acyl-carrier protein] => Butyryl-[acp]. Butyryl-[acp] + NAD+ <=> But-2-enoyl-[acyl-carrier protein] + NADH + H+ (R04429, EC 2.3.1.-). Catalysed by fatty acid synthase, bacteria type: MBOE_32350.
Step 5: Butyryl-[acp] + Malonyl-[acyl-carrier protein] => 3-Oxohexanoyl-[acp]. Butyryl-[acp] + Malonyl-[acyl-carrier protein] <=> 3-Oxohexanoyl-[acp] + CO2 + Acyl-carrier protein (R04952, EC 2.3.1.-). Catalysed by fatty acid synthase, bacteria type: MBOE_32350.
Step 6: 3-Oxohexanoyl-[acp] => (3R)-3-Hydroxyhexanoyl-[acyl-carrier protein]. (3R)-3-Hydroxyhexanoyl-[acyl-carrier protein] + NADP+ <=> 3-Oxohexanoyl-[acp] + NADPH + H+ (R04953, EC 1.1.1.100, 2.3.1.-). Catalysed by 3-oxoacyl-[acyl-carrier protein] reductase: MBOE_11430, MBOE_14680, fabG_2, MBOE_19850, MBOE_22100, MBOE_31400, MBOE_31540, MBOE_35100, MBOE_35570, fabG_5, MBOE_54820, MBOE_59520; fatty acid synthase, bacteria type: MBOE_32350.
Step 7: (3R)-3-Hydroxyhexanoyl-[acyl-carrier protein] => trans-Hex-2-enoyl-[acp]. (3R)-3-Hydroxyhexanoyl-[acyl-carrier protein] <=> trans-Hex-2-enoyl-[acp] + H2O (R04954, EC 2.3.1.-). Catalysed by fatty acid synthase, bacteria type: MBOE_32350.
Step 8: trans-Hex-2-enoyl-[acp] => Hexanoyl-[acp]. Hexanoyl-[acp] + NAD+ <=> trans-Hex-2-enoyl-[acp] + NADH + H+ (R04955, EC 2.3.1.-). Catalysed by fatty acid synthase, bacteria type: MBOE_32350.
Step 9: Hexanoyl-[acp] + Malonyl-[acyl-carrier protein] => 3-Oxooctanoyl-[acp]. Hexanoyl-[acp] + Malonyl-[acyl-carrier protein] <=> 3-Oxooctanoyl-[acp] + CO2 + Acyl-carrier protein (R04957, EC 2.3.1.-). Catalysed by fatty acid synthase, bacteria type: MBOE_32350.
Step 10: 3-Oxooctanoyl-[acp] => (3R)-3-Hydroxyoctanoyl-[acyl-carrier protein]. (3R)-3-Hydroxyoctanoyl-[acyl-carrier protein] + NADP+ <=> 3-Oxooctanoyl-[acp] + NADPH + H+ (R04536, EC 1.1.1.100, 2.3.1.-). Catalysed by 3-oxoacyl-[acyl-carrier protein] reductase: MBOE_11430, MBOE_14680, fabG_2, MBOE_19850, MBOE_22100, MBOE_31400, MBOE_31540, MBOE_35100, MBOE_35570, fabG_5, MBOE_54820, MBOE_59520; fatty acid synthase, bacteria type: MBOE_32350.
Step 11: (3R)-3-Hydroxyoctanoyl-[acyl-carrier protein] => trans-Oct-2-enoyl-[acp]. (3R)-3-Hydroxyoctanoyl-[acyl-carrier protein] <=> trans-Oct-2-enoyl-[acp] + H2O (R04537, EC 2.3.1.-). Catalysed by fatty acid synthase, bacteria type: MBOE_32350.
Step 12: trans-Oct-2-enoyl-[acp] => Octanoyl-[acp]. Octanoyl-[acp] + NAD+ <=> trans-Oct-2-enoyl-[acp] + NADH + H+ (R04958, EC 2.3.1.-). Catalysed by fatty acid synthase, bacteria type: MBOE_32350.
Step 13: Octanoyl-[acp] + Malonyl-[acyl-carrier protein] => 3-Oxodecanoyl-[acp]. Octanoyl-[acp] + Malonyl-[acyl-carrier protein] <=> 3-Oxodecanoyl-[acp] + CO2 + Acyl-carrier protein (R04960, EC 2.3.1.-). Catalysed by fatty acid synthase, bacteria type: MBOE_32350.
Step 14: 3-Oxodecanoyl-[acp] => (3R)-3-Hydroxydecanoyl-[acyl-carrier protein]. (3R)-3-Hydroxydecanoyl-[acyl-carrier protein] + NADP+ <=> 3-Oxodecanoyl-[acp] + NADPH (R04534, EC 1.1.1.100, 2.3.1.-). Catalysed by 3-oxoacyl-[acyl-carrier protein] reductase: MBOE_11430, MBOE_14680, fabG_2, MBOE_19850, MBOE_22100, MBOE_31400, MBOE_31540, MBOE_35100, MBOE_35570, fabG_5, MBOE_54820, MBOE_59520; fatty acid synthase, bacteria type: MBOE_32350.
Step 15: (3R)-3-Hydroxydecanoyl-[acyl-carrier protein] => trans-Dec-2-enoyl-[acp]. (3R)-3-Hydroxydecanoyl-[acyl-carrier protein] <=> trans-Dec-2-enoyl-[acp] + H2O (R04535, EC 2.3.1.-). Catalysed by fatty acid synthase, bacteria type: MBOE_32350.
Step 16: trans-Dec-2-enoyl-[acp] => Decanoyl-[acp]. Decanoyl-[acp] + NAD+ <=> trans-Dec-2-enoyl-[acp] + NADH + H+ (R04961, EC 2.3.1.-). Catalysed by fatty acid synthase, bacteria type: MBOE_32350.
Step 17: Decanoyl-[acp] + Malonyl-[acyl-carrier protein] => 3-Oxododecanoyl-[acp]. Decanoyl-[acp] + Malonyl-[acyl-carrier protein] <=> 3-Oxododecanoyl-[acp] + CO2 + Acyl-carrier protein (R04963, EC 2.3.1.-). Catalysed by fatty acid synthase, bacteria type: MBOE_32350.
Step 18: 3-Oxododecanoyl-[acp] => (3R)-3-Hydroxydodecanoyl-[acyl-carrier protein]. (3R)-3-Hydroxydodecanoyl-[acyl-carrier protein] + NADP+ <=> 3-Oxododecanoyl-[acp] + NADPH + H+ (R04964, EC 1.1.1.100, 2.3.1.-). Catalysed by 3-oxoacyl-[acyl-carrier protein] reductase: MBOE_11430, MBOE_14680, fabG_2, MBOE_19850, MBOE_22100, MBOE_31400, MBOE_31540, MBOE_35100, MBOE_35570, fabG_5, MBOE_54820, MBOE_59520; fatty acid synthase, bacteria type: MBOE_32350.
Step 19: (3R)-3-Hydroxydodecanoyl-[acyl-carrier protein] => trans-Dodec-2-enoyl-[acp]. (3R)-3-Hydroxydodecanoyl-[acyl-carrier protein] <=> trans-Dodec-2-enoyl-[acp] + H2O (R04965, EC 2.3.1.-). Catalysed by fatty acid synthase, bacteria type: MBOE_32350.
Step 20: trans-Dodec-2-enoyl-[acp] => Dodecanoyl-[acyl-carrier protein]. Dodecanoyl-[acyl-carrier protein] + NAD+ <=> trans-Dodec-2-enoyl-[acp] + NADH + H+ (R04724, EC 2.3.1.-). Catalysed by fatty acid synthase, bacteria type: MBOE_32350.
Step 21: Dodecanoyl-[acyl-carrier protein] + Malonyl-[acyl-carrier protein] => 3-Oxotetradecanoyl-[acp]. Dodecanoyl-[acyl-carrier protein] + Malonyl-[acyl-carrier protein] <=> 3-Oxotetradecanoyl-[acp] + CO2 + Acyl-carrier protein (R04726, EC 2.3.1.-). Catalysed by fatty acid synthase, bacteria type: MBOE_32350.
Step 22: 3-Oxotetradecanoyl-[acp] => (3R)-3-Hydroxytetradecanoyl-[acyl-carrier protein]. (3R)-3-Hydroxytetradecanoyl-[acyl-carrier protein] + NADP+ <=> 3-Oxotetradecanoyl-[acp] + NADPH + H+ (R04566, EC 1.1.1.100, 2.3.1.-). Catalysed by 3-oxoacyl-[acyl-carrier protein] reductase: MBOE_11430, MBOE_14680, fabG_2, MBOE_19850, MBOE_22100, MBOE_31400, MBOE_31540, MBOE_35100, MBOE_35570, fabG_5, MBOE_54820, MBOE_59520; fatty acid synthase, bacteria type: MBOE_32350.
Step 23: (3R)-3-Hydroxytetradecanoyl-[acyl-carrier protein] => trans-Tetradec-2-enoyl-[acp]. (3R)-3-Hydroxytetradecanoyl-[acyl-carrier protein] <=> trans-Tetradec-2-enoyl-[acp] + H2O (R04568, EC 2.3.1.-). Catalysed by fatty acid synthase, bacteria type: MBOE_32350.
Step 24: trans-Tetradec-2-enoyl-[acp] => Tetradecanoyl-[acp]. Tetradecanoyl-[acp] + NAD+ <=> trans-Tetradec-2-enoyl-[acp] + NADH + H+ (R04966, EC 2.3.1.-). Catalysed by fatty acid synthase, bacteria type: MBOE_32350.
Step 25: Tetradecanoyl-[acp] + Malonyl-[acyl-carrier protein] => 3-Oxohexadecanoyl-[acp]. Tetradecanoyl-[acp] + Malonyl-[acyl-carrier protein] <=> 3-Oxohexadecanoyl-[acp] + CO2 + Acyl-carrier protein (R04968, EC 2.3.1.-). Catalysed by fatty acid synthase, bacteria type: MBOE_32350.
Step 26: 3-Oxohexadecanoyl-[acp] => (3R)-3-Hydroxypalmitoyl-[acyl-carrier protein]. (3R)-3-Hydroxypalmitoyl-[acyl-carrier protein] + NADP+ <=> 3-Oxohexadecanoyl-[acp] + NADPH + H+ (R04543, EC 1.1.1.100, 2.3.1.-). Catalysed by 3-oxoacyl-[acyl-carrier protein] reductase: MBOE_11430, MBOE_14680, fabG_2, MBOE_19850, MBOE_22100, MBOE_31400, MBOE_31540, MBOE_35100, MBOE_35570, fabG_5, MBOE_54820, MBOE_59520; fatty acid synthase, bacteria type: MBOE_32350.
Step 27: (3R)-3-Hydroxypalmitoyl-[acyl-carrier protein] => trans-Hexadec-2-enoyl-[acp]. (3R)-3-Hydroxypalmitoyl-[acyl-carrier protein] <=> trans-Hexadec-2-enoyl-[acp] + H2O (R04544, EC 2.3.1.-). Catalysed by fatty acid synthase, bacteria type: MBOE_32350.
Step 28: trans-Hexadec-2-enoyl-[acp] => Hexadecanoyl-[acp]. Hexadecanoyl-[acp] + NAD+ <=> trans-Hexadec-2-enoyl-[acp] + NADH + H+ (R04969, EC 2.3.1.-). Catalysed by fatty acid synthase, bacteria type: MBOE_32350.

Reaction sequence 2 (genes listed for only part of it)
Step 1: Palmitoyl-CoA => trans-Hexadec-2-enoyl-CoA. Palmitoyl-CoA + FAD <=> trans-Hexadec-2-enoyl-CoA + FADH2 (R01279, EC 1.3.3.6, 1.3.8.7, 1.3.8.8). Catalysed by acyl-CoA oxidase: MBOE_34970; acyl-CoA dehydrogenase: MBOE_13090, MBOE_16590, MBOE_19780, MBOE_23940, MBOE_23980, MBOE_24670, MBOE_31530, MBOE_31570, MBOE_31650, MBOE_35310, acd_1 (MBOE_50510), MBOE_54180, MBOE_54420, MBOE_55080, acd_2 (MBOE_58950), MBOE_59480; long-chain-acyl-CoA dehydrogenase: MBOE_27620, fadE20 (MBOE_48550).
Step 2: trans-Hexadec-2-enoyl-CoA <=> (S)-3-Hydroxyhexadecanoyl-CoA. (S)-3-Hydroxyhexadecanoyl-CoA <=> trans-Hexadec-2-enoyl-CoA + H2O (R04738, EC 4.2.1.17). Catalysed by enoyl-CoA hydratase: MBOE_26770, MBOE_32640, MBOE_45090, MBOE_52110; 3-hydroxyacyl-CoA dehydrogenase / enoyl-CoA hydratase / 3-hydroxybutyryl-CoA epimerase: MBOE_21990, MBOE_57950.
Step 3: (S)-3-Hydroxyhexadecanoyl-CoA <=> 3-Oxopalmitoyl-CoA. (S)-3-Hydroxyhexadecanoyl-CoA + NAD+ <=> 3-Oxopalmitoyl-CoA + NADH + H+ (R04737, EC 1.1.1.35). Catalysed by 3-hydroxyacyl-CoA dehydrogenase / enoyl-CoA hydratase / 3-hydroxybutyryl-CoA epimerase: MBOE_21990, MBOE_57950.
Step 4: 3-Oxopalmitoyl-CoA <=> Tetradecanoyl-CoA + Acetyl-CoA. Tetradecanoyl-CoA + Acetyl-CoA <=> CoA + 3-Oxopalmitoyl-CoA (R03991, EC 2.3.1.16). Catalysed by acetyl-CoA acyltransferase: MBOE_04330, MBOE_04580, atoB (MBOE_31180), ltp1 (MBOE_26620), MBOE_27600, MBOE_31560, MBOE_46460, MBOE_49330.
Step 5: Tetradecanoyl-CoA => trans-Tetradec-2-enoyl-CoA. Tetradecanoyl-CoA + FAD <=> trans-Tetradec-2-enoyl-CoA + FADH2 (R03990, EC 1.3.3.6, 1.3.8.7, 1.3.8.8). Catalysed by acyl-CoA oxidase: MBOE_34970; acyl-CoA dehydrogenase: MBOE_13090, MBOE_16590, MBOE_19780, MBOE_23940, MBOE_23980, MBOE_24670, MBOE_31530, MBOE_31570, MBOE_31650, MBOE_35310, acd_1, MBOE_54180, MBOE_54420, MBOE_55080, acd_2, MBOE_59480; long-chain-acyl-CoA dehydrogenase: MBOE_27620, fadE20.
Step 6: trans-Tetradec-2-enoyl-CoA <=> (S)-3-Hydroxytetradecanoyl-CoA. (S)-3-Hydroxytetradecanoyl-CoA <=> trans-Tetradec-2-enoyl-CoA + H2O (R04740, EC 4.2.1.17). Catalysed by enoyl-CoA hydratase: MBOE_26770, MBOE_32640, MBOE_45090, MBOE_52110; 3-hydroxyacyl-CoA dehydrogenase / enoyl-CoA hydratase / 3-hydroxybutyryl-CoA epimerase: MBOE_21990, MBOE_57950.
Step 7: (S)-3-Hydroxytetradecanoyl-CoA <=> 3-Oxotetradecanoyl-CoA. (S)-3-Hydroxytetradecanoyl-CoA + NAD+ <=> 3-Oxotetradecanoyl-CoA + NADH (R04739, EC 1.1.1.35). Catalysed by 3-hydroxyacyl-CoA dehydrogenase / enoyl-CoA hydratase / 3-hydroxybutyryl-CoA epimerase: MBOE_21990, MBOE_57950.
Step 8: 3-Oxotetradecanoyl-CoA <=> Lauroyl-CoA + Acetyl-CoA. Lauroyl-CoA + Acetyl-CoA <=> CoA + 3-Oxotetradecanoyl-CoA (R03858, EC 2.3.1.16). Catalysed by acetyl-CoA acyltransferase: MBOE_04330, MBOE_04580, atoB, ltp1, MBOE_27600, MBOE_31560, MBOE_46460, MBOE_49330.
Step 9: Lauroyl-CoA => 2-trans-Dodecenoyl-CoA. Lauroyl-CoA + FAD <=> 2-trans-Dodecenoyl-CoA + FADH2 (R03857, EC 1.3.3.6, 1.3.8.7, 1.3.8.8). Catalysed by acyl-CoA oxidase: MBOE_34970; acyl-CoA dehydrogenase: MBOE_13090, MBOE_16590, MBOE_19780, MBOE_23940, MBOE_23980, MBOE_24670, MBOE_31530, MBOE_31570, MBOE_31650, MBOE_35310, acd_1, MBOE_54180, MBOE_54420, MBOE_55080, acd_2, MBOE_59480; long-chain-acyl-CoA dehydrogenase: MBOE_27620, fadE20.
Step 10: 2-trans-Dodecenoyl-CoA <=> (S)-3-Hydroxydodecanoyl-CoA. (S)-3-Hydroxydodecanoyl-CoA <=> 2-trans-Dodecenoyl-CoA + H2O (R04170, EC 4.2.1.17). Catalysed by enoyl-CoA hydratase: MBOE_26770, MBOE_32640, MBOE_45090, MBOE_52110; 3-hydroxyacyl-CoA dehydrogenase / enoyl-CoA hydratase / 3-hydroxybutyryl-CoA epimerase: MBOE_21990, MBOE_57950.
Step 11: (S)-3-Hydroxydodecanoyl-CoA <=> 3-Oxododecanoyl-CoA. (S)-3-Hydroxydodecanoyl-CoA + NAD+ <=> 3-Oxododecanoyl-CoA + NADH + H+ (R04741, EC 1.1.1.35). Catalysed by 3-hydroxyacyl-CoA dehydrogenase / enoyl-CoA hydratase / 3-hydroxybutyryl-CoA epimerase: MBOE_21990, MBOE_57950.
Step 12: 3-Oxododecanoyl-CoA <=> Decanoyl-CoA + Acetyl-CoA. Decanoyl-CoA + Acetyl-CoA <=> CoA + 3-Oxododecanoyl-CoA (R04742, EC 2.3.1.16). Catalysed by acetyl-CoA acyltransferase: MBOE_04330, MBOE_04580, atoB, ltp1, MBOE_27600, MBOE_31560, MBOE_46460, MBOE_49330.
Step 13: Decanoyl-CoA => trans-Dec-2-enoyl-CoA. Decanoyl-CoA + FAD <=> trans-Dec-2-enoyl-CoA + FADH2 (R04754, EC 1.3.3.6, 1.3.8.7, 1.3.8.8). Catalysed by acyl-CoA oxidase: MBOE_34970; acyl-CoA dehydrogenase: MBOE_13090, MBOE_16590, MBOE_19780, MBOE_23940, MBOE_23980, MBOE_24670, MBOE_31530, MBOE_31570, MBOE_31650, MBOE_35310, acd_1, MBOE_54180, MBOE_54420, MBOE_55080, acd_2, MBOE_59480; long-chain-acyl-CoA dehydrogenase: MBOE_27620, fadE20.
Step 14: trans-Dec-2-enoyl-CoA <=> (S)-Hydroxydecanoyl-CoA. (S)-Hydroxydecanoyl-CoA <=> trans-Dec-2-enoyl-CoA + H2O (R04744, EC 4.2.1.17). Catalysed by enoyl-CoA hydratase: MBOE_26770, MBOE_32640, MBOE_45090, MBOE_52110; 3-hydroxyacyl-CoA dehydrogenase / enoyl-CoA hydratase / 3-hydroxybutyryl-CoA epimerase: MBOE_21990, MBOE_57950.
Step 15: (S)-Hydroxydecanoyl-CoA <=> 3-Oxodecanoyl-CoA. Reaction R04743. No gene is listed for this step.
Step 16: 3-Oxodecanoyl-CoA <=> Octanoyl-CoA + Acetyl-CoA. Octanoyl-CoA + Acetyl-CoA <=> CoA + 3-Oxodecanoyl-CoA (R03778, EC 2.3.1.16). Catalysed by acetyl-CoA acyltransferase: MBOE_04330, MBOE_04580, atoB, ltp1, MBOE_27600, MBOE_31560, MBOE_46460, MBOE_49330.
Step 17: Octanoyl-CoA => trans-Oct-2-enoyl-CoA. Octanoyl-CoA + FAD <=> trans-Oct-2-enoyl-CoA + FADH2 (R03777, EC 1.3.3.6, 1.3.8.7, 1.3.8.8). Catalysed by acyl-CoA oxidase: MBOE_34970; acyl-CoA dehydrogenase: MBOE_13090, MBOE_16590, MBOE_19780, MBOE_23940, MBOE_23980, MBOE_24670, MBOE_31530, MBOE_31570, MBOE_31650, MBOE_35310, acd_1, MBOE_54180, MBOE_54420, MBOE_55080, acd_2, MBOE_59480; long-chain-acyl-CoA dehydrogenase: MBOE_27620, fadE20.
Step 18: trans-Oct-2-enoyl-CoA <=> (S)-3-Hydroxyoctanoyl-CoA. (S)-3-Hydroxyoctanoyl-CoA <=> trans-Oct-2-enoyl-CoA + H2O (R04746, EC 4.2.1.17). Catalysed by enoyl-CoA hydratase: MBOE_26770, MBOE_32640, MBOE_45090, MBOE_52110; 3-hydroxyacyl-CoA dehydrogenase / enoyl-CoA hydratase / 3-hydroxybutyryl-CoA epimerase: MBOE_21990, MBOE_57950.
Step 19: (S)-3-Hydroxyoctanoyl-CoA <=> 3-Oxooctanoyl-CoA. (S)-3-Hydroxyoctanoyl-CoA + NAD+ <=> 3-Oxooctanoyl-CoA + NADH + H+ (R04745, EC 1.1.1.35). Catalysed by 3-hydroxyacyl-CoA dehydrogenase / enoyl-CoA hydratase / 3-hydroxybutyryl-CoA epimerase: MBOE_21990, MBOE_57950.
Step 20: 3-Oxooctanoyl-CoA <=> Hexanoyl-CoA + Acetyl-CoA. Hexanoyl-CoA + Acetyl-CoA <=> CoA + 3-Oxooctanoyl-CoA (R04747, EC 2.3.1.16). Catalysed by acetyl-CoA acyltransferase: MBOE_04330, MBOE_04580, atoB, ltp1, MBOE_27600, MBOE_31560, MBOE_46460, MBOE_49330.
Step 21: Hexanoyl-CoA => trans-Hex-2-enoyl-CoA. Hexanoyl-CoA + FAD <=> trans-Hex-2-enoyl-CoA + FADH2 (R04751, EC 1.3.3.6, 1.3.8.7, 1.3.8.8). Catalysed by acyl-CoA oxidase: MBOE_34970; acyl-CoA dehydrogenase: MBOE_13090, MBOE_16590, MBOE_19780, MBOE_23940, MBOE_23980, MBOE_24670, MBOE_31530, MBOE_31570, MBOE_31650, MBOE_35310, acd_1, MBOE_54180, MBOE_54420, MBOE_55080, acd_2, MBOE_59480; long-chain-acyl-CoA dehydrogenase: MBOE_27620, fadE20.
Step 22: trans-Hex-2-enoyl-CoA <=> (S)-Hydroxyhexanoyl-CoA. (S)-Hydroxyhexanoyl-CoA <=> trans-Hex-2-enoyl-CoA + H2O (R04749, EC 4.2.1.17). Catalysed by enoyl-CoA hydratase: MBOE_26770, MBOE_32640, MBOE_45090, MBOE_52110; 3-hydroxyacyl-CoA dehydrogenase / enoyl-CoA hydratase / 3-hydroxybutyryl-CoA epimerase: MBOE_21990, MBOE_57950.
Step 23: (S)-Hydroxyhexanoyl-CoA <=> 3-Oxohexanoyl-CoA. (S)-Hydroxyhexanoyl-CoA + NAD+ <=> 3-Oxohexanoyl-CoA + NADH + H+ (R04748, EC 1.1.1.35). Catalysed by 3-hydroxyacyl-CoA dehydrogenase / enoyl-CoA hydratase / 3-hydroxybutyryl-CoA epimerase: MBOE_21990, MBOE_57950.
Step 24: 3-Oxohexanoyl-CoA <=> Butanoyl-CoA + Acetyl-CoA. Acetyl-CoA + Butanoyl-CoA <=> CoA + 3-Oxohexanoyl-CoA (R01177, EC 2.3.1.16, 2.3.1.9). Catalysed by acetyl-CoA C-acetyltransferase: MBOE_03770, MBOE_04330, MBOE_04580, MBOE_15500, MBOE_21980, MBOE_23460, MBOE_24300, MBOE_26810, MBOE_30540, atoB, MBOE_37600, MBOE_40800, MBOE_53060, MBOE_53190, MBOE_57960, MBOE_59140, MBOE_59440; acetyl-CoA acyltransferase: MBOE_04330, MBOE_04580, atoB, ltp1, MBOE_27600, MBOE_31560, MBOE_46460, MBOE_49330.
Step 25: Butanoyl-CoA <=> Crotonoyl-CoA. Butanoyl-CoA + FAD <=> FADH2 + Crotonoyl-CoA (R01175, EC 1.3.3.6, 1.3.8.7). Catalysed by acyl-CoA oxidase: MBOE_34970; acyl-CoA dehydrogenase: MBOE_13090, MBOE_16590, MBOE_19780, MBOE_23940, MBOE_23980, MBOE_24670, MBOE_31530, MBOE_31570, MBOE_31650, MBOE_35310, acd_1, MBOE_54180, MBOE_54420, MBOE_55080, acd_2, MBOE_59480.
Step 26: Crotonoyl-CoA <=> (S)-3-Hydroxybutanoyl-CoA. (S)-3-Hydroxybutanoyl-CoA <=> Crotonoyl-CoA + H2O (R03026, EC 4.2.1.17). Catalysed by enoyl-CoA hydratase: MBOE_26770, MBOE_32640, MBOE_45090, MBOE_52110; 3-hydroxyacyl-CoA dehydrogenase / enoyl-CoA hydratase / 3-hydroxybutyryl-CoA epimerase: MBOE_21990, MBOE_57950.
Step 27: (S)-3-Hydroxybutanoyl-CoA <=> Acetoacetyl-CoA. (S)-3-Hydroxybutanoyl-CoA + NAD+ <=> Acetoacetyl-CoA + NADH + H+ (R01975, EC 1.1.1.35). Catalysed by 3-hydroxyacyl-CoA dehydrogenase / enoyl-CoA hydratase / 3-hydroxybutyryl-CoA epimerase: MBOE_21990, MBOE_57950.
Step 28: Acetoacetyl-CoA <=> Acetyl-CoA. 2 Acetyl-CoA <=> CoA + Acetoacetyl-CoA (R00238, EC 2.3.1.16, 2.3.1.9). Catalysed by acetyl-CoA C-acetyltransferase: MBOE_03770, MBOE_04330, MBOE_04580, MBOE_15500, MBOE_21980, MBOE_23460, MBOE_24300, MBOE_26810, MBOE_30540, atoB, MBOE_37600, MBOE_40800, MBOE_53060, MBOE_53190, MBOE_57960, MBOE_59140, MBOE_59440; acetyl-CoA acyltransferase: MBOE_04330, MBOE_04580, atoB, ltp1, MBOE_27600, MBOE_31560, MBOE_46460, MBOE_49330.

Reaction sequence 3
Step 1: Acetyl-CoA => Malonyl-CoA. ATP + Acetyl-CoA + HCO3- <=> ADP + Orthophosphate + Malonyl-CoA (R00742, EC 6.4.1.2). Catalysed by acetyl-CoA carboxylase biotin carboxyl carrier protein: MBOE_55410; acetyl-CoA/propionyl-CoA/long-chain acyl-CoA carboxylase, biotin carboxylase, biotin carboxyl carrier protein: MBOE_56280; acetyl-CoA/propionyl-CoA carboxylase carboxyl transferase subunit: MBOE_35980.
Step 2: Malonyl-CoA => Malonyl-[acyl-carrier protein]. Malonyl-CoA + Acyl-carrier protein <=> CoA + Malonyl-[acyl-carrier protein] (R01626, EC 2.3.1.39, 2.3.1.-). Catalysed by [acyl-carrier-protein] S-malonyltransferase: fabD (MBOE_36020), MBOE_62770; fatty acid synthase, bacteria type: MBOE_32350.
Step 3: From the substrate of step 1: Acetyl-CoA => Acetyl-[acyl-carrier protein]. Acetyl-CoA + Acyl-carrier protein <=> CoA + Acetyl-[acyl-carrier protein] (R01624, EC 2.3.1.-). Catalysed by fatty acid synthase, bacteria type: MBOE_32350.
Step 4: Acetyl-[acyl-carrier protein] + Malonyl-[acyl-carrier protein] => Acetoacetyl-[acp]. Reaction R04355 (MBOE_32350), as in step 1 of reaction sequence 1.
  Alternative to steps 3-4: Acetyl-CoA + Malonyl-[acyl-carrier protein] => Acetoacetyl-[acp]. Acetyl-CoA + Malonyl-[acyl-carrier protein] <=> Acetoacetyl-[acp] + CoA + CO2 (R10707, EC 2.3.1.180). Catalysed by 3-oxoacyl-[acyl-carrier-protein] synthase III: MBOE_04030, MBOE_07040, MBOE_61530.

Further reactions
  (6Z,9Z,12Z,15Z,18Z,21Z)-Tetracosahexaenoyl-CoA => (2E,6Z,9Z,12Z,15Z,18Z,21Z)-Tetracosaheptaenoyl-CoA. (6Z,9Z,12Z,15Z,18Z,21Z)-Tetracosahexaenoyl-CoA + Oxygen <=> (2E,6Z,9Z,12Z,15Z,18Z,21Z)-Tetracosaheptaenoyl-CoA + Hydrogen peroxide (R07934, EC 1.3.3.6). Catalysed by acyl-CoA oxidase: MBOE_34970.
  (6Z,9Z,12Z,15Z,18Z)-Tetracosapentaenoyl-CoA => (2E,6Z,9Z,12Z,15Z,18Z)-Tetracosahexaenoyl-CoA. (6Z,9Z,12Z,15Z,18Z)-Tetracosapentaenoyl-CoA + Oxygen <=> (2E,6Z,9Z,12Z,15Z,18Z)-Tetracosahexaenoyl-CoA + Hydrogen peroxide (R07950, EC 1.3.3.6). Catalysed by acyl-CoA oxidase: MBOE_34970.
  Hexadecanoic acid => Palmitoyl-CoA. ATP + Hexadecanoic acid + CoA <=> AMP + Palmitoyl-CoA + Diphosphate (R01280, EC 6.2.1.3). Catalysed by long-chain-fatty-acid---CoA ligase: MBOE_09090, MBOE_36780, MBOE_53230.
  Hexadecanoyl-[acp] => 3-Oxostearoyl-[acp]. Hexadecanoyl-[acp] + Malonyl-[acyl-carrier protein] <=> 3-Oxostearoyl-[acp] + Acyl-carrier protein + CO2 (R07762, EC 2.3.1.-). Catalysed by fatty acid synthase, bacteria type: MBOE_32350.
  3-Oxostearoyl-[acp] => (3R)-3-Hydroxyoctadecanoyl-[acyl-carrier protein]. 3-Oxostearoyl-[acp] + NADPH + H+ <=> (3R)-3-Hydroxyoctadecanoyl-[acyl-carrier protein] + NADP+ (R07763, EC 1.1.1.100, 2.3.1.-). Catalysed by 3-oxoacyl-[acyl-carrier protein] reductase: MBOE_11430, MBOE_14680, fabG_2, MBOE_19850, MBOE_22100, MBOE_31400, MBOE_31540, MBOE_35100, MBOE_35570, fabG_5, MBOE_54820, MBOE_59520; fatty acid synthase, bacteria type: MBOE_32350.
  (3R)-3-Hydroxyoctadecanoyl-[acyl-carrier protein] => (2E)-Octadecenoyl-[acp]. (3R)-3-Hydroxyoctadecanoyl-[acyl-carrier protein] <=> (2E)-Octadecenoyl-[acp] + H2O (R07764, EC 2.3.1.-). Catalysed by fatty acid synthase, bacteria type: MBOE_32350.
  (2E)-Octadecenoyl-[acp] => Octadecanoyl-[acyl-carrier protein]. (2E)-Octadecenoyl-[acp] + NADH + H+ <=> Octadecanoyl-[acyl-carrier protein] + NAD+ (R07765, EC 2.3.1.-). Catalysed by fatty acid synthase, bacteria type: MBOE_32350.
  Links Octadecanoyl-[acyl-carrier protein] and Oleoyl-[acyl-carrier protein]. Octadecanoyl-[acyl-carrier protein] + 2 Reduced ferredoxin + Oxygen + 2 H+ <=> Oleoyl-[acyl-carrier protein] + 2 Oxidized ferredoxin + 2 H2O (R03370, EC 1.14.19.2). Catalysed by acyl-[acyl-carrier protein] desaturase: MBOE_02190, MBOE_08630, MBOE_20850, MBOE_21630, MBOE_42920; acyl-[acyl-carrier protein] desaturase: MBOE_27070.
  Hexadecanoyl-[acp] => Palmitoyl-CoA. Hexadecanoyl-[acp] + CoA <=> Palmitoyl-CoA + Acyl-carrier protein (R10700, EC 2.3.1.-). Catalysed by fatty acid synthase, bacteria type: MBOE_32350.
  Links Stearoyl-CoA and Oleoyl-CoA. Stearoyl-CoA + NADPH + H+ + Oxygen <=> Oleoyl-CoA + NADP+ + 2 H2O (R12048, EC 1.14.19.-). Catalysed by NADPH-dependent stearoyl-CoA 9-desaturase: MBOE_00940, MBOE_14920, MBOE_55630, MBOE_56780; stearoyl-CoA 9-desaturase NADPH oxidoreductase: MBOE_55640, MBOE_56790.

This pathway is Fatty acid metabolism - Mycolicibacterium boenickei.
KEGG pathway mbok01212
Class: Pathway map

Modules complete in this genome
  beta-Oxidation, acyl-CoA synthesis (M00086)
  Fatty acid biosynthesis, initiation (M00082)
  Fatty acid biosynthesis, elongation (M00083)
  beta-Oxidation (M00087)
